Path2Models BMID000000141902: Vitamin B6 metabolism
Organism: Methanococcus aeolicus (strain Nankai-3 / ATCC BAA-1280)
3 reactions and 4 genes.
The model assigns no subsystems; reactions are grouped by the KEGG pathway of their KEGG reaction, so a group may be only a fragment of its pathway. Arrows are two-way because the pipeline did not curate directions.

reaction | equation | compartment | EC | gene rule | PMID
O-Phospho-4-hydroxy-L-threonine phospho-lyase (adding water) | H2O + 4-(phosphonooxy)-L-threonine ⇌ 4-hydroxy-L-threonine + phosphate | intracellular | 4.2.3.1 | thrC | -
Pyridoxamine-5'-phosphate:oxygen oxidoreductase (deaminating) | H2O + pyridoxamine 5'-phosphate(1-) + dioxygen ⇌ NH4(+) + pyridoxal 5'-phosphate + hydrogen peroxide | intracellular | 1.4.3.5 | MetaCyc_GHVZ_1143_MONOMER | -
Pyridoxal 5-phosphate synthase | H(+) + pyridoxal 5'-phosphate + 3 H2O + L-glutamate + phosphate ⇌ D-ribulose 5-phosphate(2-) + L-glutamine zwitterion + D-glyceraldehyde 3-phosphate | intracellular | 4.3.3.6 | pdxT or pdxS | -